Pathway: Biosynthesis of nucleotide sugars - Arthrobacter caoxuetaonis
KEGG pathway acao01250
Organism: Arthrobacter caoxuetaonis (Prokaryotes > Bacteria > Actinomycetota > Arthrobacter)
Genes are placed on KEGG's reference pathway by orthology. The organism may not use every step.
Class: Pathway map

UDP-MurNAc biosynthesis, Fru-6P => UDP-MurNAc (module M00995, complete in this genome):
1) D-Fructose 6-phosphate => D-Glucosamine 6-phosphate. L-Glutamine + D-Fructose 6-phosphate <=> L-Glutamate + D-Glucosamine 6-phosphate (R00768, EC 2.6.1.16). Catalysed by glutamine---fructose-6-phosphate transaminase (isomerizing): glmS (NF551_12590).
2) D-Glucosamine 6-phosphate => alpha-D-Glucosamine 1-phosphate. alpha-D-Glucosamine 1-phosphate <=> D-Glucosamine 6-phosphate (R02060, EC 5.4.2.10). Catalysed by phosphoglucosamine mutase: glmM (NF551_12605).
3) alpha-D-Glucosamine 1-phosphate => N-Acetyl-alpha-D-glucosamine 1-phosphate. Acetyl-CoA + alpha-D-Glucosamine 1-phosphate <=> CoA + N-Acetyl-alpha-D-glucosamine 1-phosphate (R05332, EC 2.3.1.157). Catalysed by bifunctional UDP-N-acetylglucosamine pyrophosphorylase / glucosamine-1-phosphate N-acetyltransferase: glmU (NF551_04895).
4) N-Acetyl-alpha-D-glucosamine 1-phosphate => UDP-N-acetyl-alpha-D-glucosamine. UTP + N-Acetyl-alpha-D-glucosamine 1-phosphate <=> Diphosphate + UDP-N-acetyl-alpha-D-glucosamine (R00416, EC 2.7.7.23). Catalysed by bifunctional UDP-N-acetylglucosamine pyrophosphorylase / glucosamine-1-phosphate N-acetyltransferase: glmU.
5) UDP-N-acetyl-alpha-D-glucosamine => UDP-N-acetyl-3-(1-carboxyvinyl)-D-glucosamine. Phosphoenolpyruvate + UDP-N-acetyl-alpha-D-glucosamine <=> UDP-N-acetyl-3-(1-carboxyvinyl)-D-glucosamine + Orthophosphate (R00660, EC 2.5.1.7). Catalysed by UDP-N-acetylglucosamine 1-carboxyvinyltransferase: murA (NF551_10510), murA (NF551_11085).
6) UDP-N-acetyl-3-(1-carboxyvinyl)-D-glucosamine => UDP-N-acetylmuramate. UDP-N-acetylmuramate + NAD+ <=> UDP-N-acetyl-3-(1-carboxyvinyl)-D-glucosamine + NADH + H+ (R03191, EC 1.3.1.98). Catalysed by UDP-N-acetylmuramate dehydrogenase: NF551_13050. Alternatively: UDP-N-acetylmuramate + NADP+ <=> UDP-N-acetyl-3-(1-carboxyvinyl)-D-glucosamine + NADPH + H+ (R03192, EC 1.3.1.98). Catalysed by UDP-N-acetylmuramate dehydrogenase: NF551_13050.

UDP-Glc biosynthesis, Glc => UDP-Glc (module M00549, complete in this genome):
1) alpha-D-Glucose => alpha-D-Glucose 6-phosphate. ATP + alpha-D-Glucose <=> ADP + alpha-D-Glucose 6-phosphate (R01786, EC 2.7.1.2). Catalysed by glucokinase: NF551_02940, NF551_06665. Alternatively: Polyphosphate + alpha-D-Glucose <=> Polyphosphate + alpha-D-Glucose 6-phosphate (R02189, EC 2.7.1.63). Catalysed by polyphosphate glucokinase: NF551_06840.
2) alpha-D-Glucose 6-phosphate => D-Glucose 1-phosphate. D-Glucose 1-phosphate <=> alpha-D-Glucose 6-phosphate (R00959, EC 5.4.2.2). Catalysed by phosphoglucomutase: pgm (NF551_00355).
3) D-Glucose 1-phosphate => UDP-glucose. UTP + D-Glucose 1-phosphate <=> Diphosphate + UDP-glucose (R00289, EC 2.7.7.9). Catalysed by UTP--glucose-1-phosphate uridylyltransferase: galU (NF551_12375).

dTDP-L-Rha biosynthesis, Glc-1P => dTDP-L-Rha (module M00793, complete in this genome):
1) D-Glucose 1-phosphate => dTDP-glucose. dTTP + D-Glucose 1-phosphate <=> Diphosphate + dTDP-glucose (R02328, EC 2.7.7.24). Catalysed by glucose-1-phosphate thymidylyltransferase: rfbA (NF551_11645).
2) dTDP-glucose => dTDP-4-oxo-6-deoxy-D-glucose. dTDP-glucose <=> dTDP-4-oxo-6-deoxy-D-glucose + H2O (R06513, EC 4.2.1.46). Catalysed by dTDP-glucose 4,6-dehydratase: rfbB (NF551_11600).
3) dTDP-4-oxo-6-deoxy-D-glucose <=> dTDP-4-dehydro-beta-L-rhamnose (R06514, EC 5.1.3.13). Catalysed by dTDP-4-dehydrorhamnose 3,5-epimerase/reductase: NF551_11595.
4) dTDP-4-dehydro-beta-L-rhamnose => dTDP-L-rhamnose. dTDP-L-rhamnose + NADP+ <=> dTDP-4-dehydro-beta-L-rhamnose + NADPH + H+ (R02777, EC 1.1.1.133). Catalysed by dTDP-4-dehydrorhamnose 3,5-epimerase/reductase: NF551_11595.

GDP-Man biosynthesis, Fru-6P => GDP-Man (module M01000, complete in this genome):
1) D-Fructose 6-phosphate <=> D-Mannose 6-phosphate. D-Mannose 6-phosphate <=> D-Fructose 6-phosphate (R00772, EC 5.3.1.8). Catalysed by mannose-6-phosphate isomerase: manA (NF551_04730), NF551_07230.
2) D-Mannose 6-phosphate <=> D-Mannose 1-phosphate (R01818, EC 5.4.2.8). Catalysed by phosphomannomutase: NF551_01925, NF551_05215.
3) D-Mannose 1-phosphate => GDP-mannose. GTP + D-Mannose 1-phosphate <=> Diphosphate + GDP-mannose (R00885, EC 2.7.7.13). Catalysed by mannose-1-phosphate guanylyltransferase: NF551_04490.

UDP-Gal biosynthesis, Gal => UDP-Gal (module M00554, complete in this genome):
1) alpha-D-Galactose => alpha-D-Galactose 1-phosphate. ATP + alpha-D-Galactose <=> ADP + alpha-D-Galactose 1-phosphate (R01092, EC 2.7.1.6). Catalysed by galactokinase: galK (NF551_08035).
2) alpha-D-Galactose 1-phosphate => UDP-alpha-D-galactose. UDP-glucose + alpha-D-Galactose 1-phosphate <=> D-Glucose 1-phosphate + UDP-alpha-D-galactose (R00955, EC 2.7.7.12). Catalysed by UDPglucose--hexose-1-phosphate uridylyltransferase: galT (NF551_08030).

UDP-ManNAcA biosynthesis, UDP-GlcNAc => UDP-ManNAcA (module M01014, complete in this genome):
1) UDP-N-acetyl-alpha-D-glucosamine <=> UDP-N-acetyl-D-mannosamine (R00420, EC 5.1.3.14). Catalysed by UDP-N-acetylglucosamine 2-epimerase (non-hydrolysing): wecB (NF551_10435).
2) UDP-N-acetyl-D-mannosamine => UDP-N-acetyl-D-mannosaminouronate. UDP-N-acetyl-D-mannosamine + 2 NAD+ + H2O <=> UDP-N-acetyl-D-mannosaminouronate + 2 NADH + 2 H+ (R03317, EC 1.1.1.336). Catalysed by UDP-N-acetyl-D-mannosaminuronic acid dehydrogenase: wecC (NF551_10450).

UDP-Galf biosynthesis, UDP-Glc => UDP-Galf (module M01004, complete in this genome):
1) UDP-glucose <=> UDP-alpha-D-galactose (R00291, EC 5.1.3.2). Catalysed by UDP-glucose 4-epimerase: NF551_09045, galE (NF551_12165).
2) UDP-alpha-D-galactose <=> UDP-alpha-D-galactofuranose (R00505, EC 5.4.99.9). Catalysed by UDP-galactopyranose mutase: glf (NF551_11670).

Further reactions:
  UDP-2-acetamido-3-amino-2,3-dideoxy-alpha-D-glucuronate => UDP-2,3-diacetamido-2,3-dideoxy-alpha-D-glucuronate. Acetyl-CoA + UDP-2-acetamido-3-amino-2,3-dideoxy-alpha-D-glucuronate <=> CoA + UDP-2,3-diacetamido-2,3-dideoxy-alpha-D-glucuronate (R10100, EC 2.3.1.201). Catalysed by UDP-2-acetamido-3-amino-2,3-dideoxy-glucuronate N-acetyltransferase: NF551_05010.
  D-Glucose 1-phosphate => ADP-glucose. ATP + D-Glucose 1-phosphate <=> Diphosphate + ADP-glucose (R00948, EC 2.7.7.27). Catalysed by glucose-1-phosphate adenylyltransferase: NF551_14385.
  dTDP-6-deoxy-beta-L-talose <=> dTDP-L-rhamnose (R10279, EC 5.1.3.25). Catalysed by dTDP-L-rhamnose 4-epimerase: NF551_11630.
  alpha-D-Glucose 6-phosphate <=> D-Fructose 6-phosphate (R13199, EC 5.3.1.9). Catalysed by glucose-6-phosphate isomerase: NF551_08350.
  UDP-L-arabinose <=> UDP-L-arabinofuranose (R09009, EC 5.4.99.9). Catalysed by UDP-galactopyranose mutase: glf.
  D-Fructose => D-Fructose 6-phosphate. ATP + D-Fructose <=> ADP + D-Fructose 6-phosphate (R00760, EC 2.7.1.4). Catalysed by fructokinase: NF551_00300.

Modules complete in this genome:
  UDP-Glc biosynthesis, Glc => UDP-Glc (M00549)
  UDP-Gal biosynthesis, Gal => UDP-Gal (M00554)
  dTDP-L-Rha biosynthesis, Glc-1P => dTDP-L-Rha (M00793)
  UDP-GlcNAc biosynthesis, prokaryotes, Fru-6P => UDP-GlcNAc (M00909)
  UDP-MurNAc biosynthesis, Fru-6P => UDP-MurNAc (M00995)
  UDP-ManNAcA biosynthesis, UDP-GlcNAc => UDP-ManNAcA (M01014)
  UDP-Galf biosynthesis, UDP-Glc => UDP-Galf (M01004)
  GDP-Man biosynthesis, Fru-6P => GDP-Man (M01000)
